Exchange and demand reactions in an organism or community that the file does not name
Subsystem of S78_minglc_871_04-11-2021 (andreas-wagner-uzh/community-assembly-2022), a genome-scale metabolic model of an organism or community that the file does not name. It holds 314 reactions.

Boundary reactions, extracellular space, leaves the system: g3ps; Glucuronate; kdo2-lipid iva; D-Lactate; progly; 3'-CMP; octanoate; Succinate; Pyruvate; Acetaldehyde; malttr; hacolipa; acolipa; glyc3p; ttdca; din; udpacgal; gtp; for; chol; 3amp; glcr; no; 3gmp; gal; idon-L; fald; 3ump; tyr-L; trp-L; D-Malate; acmum; tyrp; tre; adn; cit; csn; fuc-L; arab-L; pppn; ins; udpgal; g3pi; galctn-L; dca; tma; butso3; so2; ddca; cgly; LalaDgluMdapDala; manglyc; adocbl; malthx; ala-L; gly; gthrd; fecrm; xyl-D; fe3; maltpt; no3; so3; cys-D; melib; lipa_cold; skm; feenter; asn-L; cytd; xylu-L; fe3dhbzs; feoxam; udpg; oxam; ptrc; thm; dgmp; ac; peamn; duri; cpgn; 4hba; acac; cys-L; uacgam; gmp; glyc; 3hcinnm; gam6p; his-L; eca4colipa; h2o2; etoh; gua; ade; ump; 23cump; sulfac; rib-D; acgam; 12ppd-R; nac; xmp; 12ppd-S; cbl1; 3hpppn; colipa; 4-hydroxy-5-methyl-3(2H)-furanone; gam; cpgn-un; metsox-S-L; dump; ser-D; cu; 2,5-Diaminopentanoate; tmao; thrp; halipa; fruur; gln-L; glyb; no2; 23cgmp; pro-L; acnam; hdca; n2o; lys-L; akg; hxan; frulys; ile-L; uri; mso3; pacald; lipa; lac-L; man6p; 23dappa; 26dap-M; glyald; taur; 23ccmp; enlipa; pnto-R; dimp; fe3hox; dtmp; glyc2p.
Boundary reactions, extracellular space, leaves the system: gdp; psclys; 2ddglcn; dms; nmn; ppt; mnl; Sorbitol; 5dglcn; alltn; acser; 34dhpac; hxa; tym; tartr-L; inost; g3pg; 14glucan; alaala; but; cmp; ppa; enter; ser-L; f6p; galct-D; anhgm; xtsn; etha; aacald; asp-L; ura; dAMP; fe3dcit; 4abut; metsox-R-L; rmn; 15dap; xan; dopa; glyclt; 23camp; fru; ocdcea; ocdca; galur; pser-L; dcyt; thr-L; hdcea; malt; fe3hox-un; tcynt; gal1p; hom-L; met-D; indole; r5p; g1p; dha; thym; g3pc; sucr; ttdcea; dgsn; lyx-L; acgam1p; orot; galctn-D; cyan; met-L; ppal; cynt; thymd; dad-2; isetac; Fumarate; tsul; leu-L; ethso3; h2s; LalaDgluMdap; gal-bD; ascb-L; pheme; imp; val-L; gsn; ala-B; glu-L; arg-L; dmso; all-D; amp; minohp; urea; acmana; arbtn; arbtn; g3pe; h2; dcmp; fecrm-un; Glycerate; 5'-deoxyribose; acgal; feoxam-un; galt; maltttr; lcts; agm; ala-D; glcn; mmet; spmd; glcur1p; udpglcur; g6p; acgal1p; phe-L; man; mal-L; 4hoxpacd; 3-Hydroxypropanoate; C01013; 5-Methylthio-D-ribose; C03089; L-alanine-D-glutamate; L-alanine-L-glutamate; Arbutin; C06186; Aerobactin; Biotin; C00120; N,N'-diacetylchitobiose; C01674; Core oligosaccharide lipid A diphosphate; fe3hox-un; feoxam-un; L-Galactonate; C15930; Lipoate; C00725; Methanol; C00132; metsox_S__L_e; L-Methionine Sulfoxide; Pyridoxamine; C00534; Pyridoxal; C00250; Pyridoxine; C00314; Quinate; C00296; D-tartrate; C02107.
Boundary reactions, extracellular space, both ways: mg2; o2; cu2; so4; glc-D; pi; h2o; ca2; co2; mobd; Chloride; fe2; mn2; ni2; zn2; cobalt2; k; h; nh4; Chloride; C00698.
Boundary reactions, cytosol, leaves the system: amob.